Sterol Biosynthesis in an organism or community that the file does not name
Subsystem of SRR9275541.asm1 (Gibbons-Lab/2021_microbiome_course_data), a genome-scale metabolic model of an organism or community that the file does not name. It holds 4 reactions and 1 gene.
The model file names no subsystems; reactions are grouped by the subsystem or pathway that their identifiers have in BiGG, VMH, KEGG or MetaCyc, so a group may be only a fragment of its pathway.

1. Hydroxymethylglutaryl CoA reductase (HMGCOAR), EC 1.1.1.34
   Coenzyme A + R Mevalonate + 2 Nicotinamide adenine dinucleotide phosphate ⇌ 2 H+ + Hydroxymethylglutaryl CoA + 2 Nicotinamide adenine dinucleotide phosphate - reduced  (cytosol)

2. Mevalonate kinase  atp (MEVK1), EC 2.7.1.36
   ATP + R Mevalonate → R 5 Phosphomevalonate + ADP + H+  (cytosol)
   Genes: k141_101_30

3. Phosphomevalonate kinase (PMEVK), EC 2.7.4.2
   R 5 Phosphomevalonate + ATP → R 5 Diphosphomevalonate + ADP  (cytosol)

4. Diphosphomevalonate decarboxylase (DPMVD), EC 4.1.1.33
   R 5 Diphosphomevalonate + ATP → ADP + CO2 + Isopentenyl diphosphate + Phosphate  (cytosol)